Model Exported from COBRA Toolbox (emilpaulitz/PCM): MetaCyc:NAD salvage pathway V (PNC V cycle)
Organism: an organism or community that the file does not name
4 reactions.

1. deamido-NAD+:L-glutamine amido-ligase (AMP-forming), EC 6.3.5.1
   H2O, water + Adenosine 5-triphosphate + Glutamine + Deamino-NAD+ + 0.447505 prot_standard → Adenosine 5-monophosphate + Diphosphate, Pyrophosphate + Glutamate + H+, proton + NAD+  (chloroplast)
   Note: Evidence and GPR from Uniprot or BRENDA

2. nicotinamide amidohydrolase, EC 3.5.1.19
   H2O, water + H+, proton + Nicotinamide + 0.447505 prot_standard → Nicotinate + Ammonia  (chloroplast)
   Note: Evidence and GPR from Uniprot or BRENDA

3. 5-phospho-alpha-D-ribose 1-diphosphate:nicotinate ligase (ADP, diphosphate-forming), EC 6.3.4.21
   H2O, water + Adenosine 5-triphosphate + Nicotinate + 5-Phosphoribosyl 1-pyrophosphate + 0.447505 prot_standard → Adenosine 5-diphosphate + Orthophosphate + Diphosphate, Pyrophosphate + H+, proton + Nicotinic acid ribonucleotide  (chloroplast)
   Note: Evidence and GPR from Uniprot or BRENDA

4. ATP:nicotinamide-nucleotide adenylyltransferase, EC 2.7.7.1, 2.7.7.18
   Adenosine 5-triphosphate + H+, proton + Nicotinic acid ribonucleotide + 0.447505 prot_standard → Diphosphate, Pyrophosphate + Deamino-NAD+  (chloroplast)
   Note: Evidence and GPR from Uniprot or BRENDA